One subsystem of Carnobacterium_maltaromaticum_S47_bc42_testmultiplegenomes (TheMEMOLab/SalmonMicrobialGenomeAtlas_SMGA), a genome-scale metabolic model of Carnobacterium maltaromaticum: 4 reactions and 3 genes.
The model file names no subsystems; reactions are grouped by the subsystem or pathway that their identifiers have in BiGG, VMH, KEGG or MetaCyc, so a group may be only a fragment of its pathway.

1. acetyl CoA propanoyl CoA 2 C acetyltransferase, EC 2.3.1.16, 2.3.1.9
   Acetyl-CoA + Propanoyl-CoA <-> Coenzyme A + 2-Methyl-3-acetoacetyl-CoA  (cytosol)
   Genes: Carnobacterium_maltaromaticum_S47_bc42__testmultiplegenomes.RAST.CDS.3700 or Carnobacterium_maltaromaticum_S47_bc42__testmultiplegenomes.RAST.CDS.3699

2. L Leucine 2 oxoglutarate aminotransferase, EC 2.6.1.42, 2.6.1.6, 2.6.1.67
   2-Oxoglutarate + L-Leucine <-> L-Glutamate + 4-Methyl-2-oxopentanoate  (cytosol)
   Genes: Carnobacterium_maltaromaticum_S47_bc42__testmultiplegenomes.RAST.CDS.3989

3. L Valine 2 oxoglutarate aminotransferase, EC 2.6.1.42, 2.6.1.6
   2-Oxoglutarate + L-Valine <-> L-Glutamate + 3-Methyl-2-oxobutanoate  (cytosol)
   Genes: Carnobacterium_maltaromaticum_S47_bc42__testmultiplegenomes.RAST.CDS.3989

4. L Isoleucine 2 oxoglutarate aminotransferase, EC 2.6.1.42
   2-Oxoglutarate + L-Isoleucine <-> L-Glutamate + (S)-3-Methyl-2-oxopentanoate  (cytosol)
   Genes: Carnobacterium_maltaromaticum_S47_bc42__testmultiplegenomes.RAST.CDS.3989

Subsystem: Valine, leucine and isoleucine degradation